EMBL GEMs Bacteroides luti DSM 26991: genome-scale metabolic model of Bacteroides luti DSM 26991
Built automatically with CarveMe from the RefSeq genome (Machado et al. 2018, PMID 30192979).

The model has 1463 reactions, 1062 metabolites and 601 genes. Metabolites by compartment: cytosol 745, extracellular space 159, periplasm 158.
The model file names no subsystems; reactions are grouped by the subsystem or pathway that their identifiers have in BiGG, VMH, KEGG or MetaCyc, so a group may be only a fragment of its pathway.

Subsystems (reactions, genes):
- Exchange and demand reactions: 156, 0
- Cell Envelope Biosynthesis: 118, 32
- Transport, Inner Membrane: 103, 30
- Nucleotide Salvage Pathway: 93, 45
- Glycerophospholipid metabolism: 90, 11
- Cofactor and Prosthetic Group Biosynthesis: 90, 76
- Alternate Carbon Metabolism: 80, 75
- Transport, Outer Membrane Porin: 72, 4
- Transport: 64, 41
- Transport, extracellular: 39, 16
- Membrane Lipid Metabolism: 34, 10
- Murein Recycling: 29, 14
- Tyrosine, Tryptophan, and Phenylalanine Metabolism: 24, 26
- Purine and Pyrimidine Biosynthesis: 22, 25
- Arginine and proline metabolism: 21, 16
- Inorganic Ion Transport and Metabolism: 19, 13
- Transport, Outer Membrane: 18, 6
- Methionine Metabolism: 17, 15
- Glycolysis / Gluconeogenesis: 17, 20
- Valine, leucine, and isoleucine metabolism: 15, 11
- Folate Metabolism: 15, 12
- Lipopolysaccharide Biosynthesis / Recycling: 15, 12
- Histidine metabolism: 14, 13
- Murein Biosynthesis: 13, 6
- Reactions with no subsystem: 13, 10
- Pentose phosphate pathway: 13, 12
- Oxidative Phosphorylation: 11, 12
- Cysteine Metabolism: 10, 15
- Threonine and Lysine Metabolism: 10, 11
- Glycine and Serine Metabolism: 9, 10
- Amino Acid Metabolism: 8, 6
- Alanine and Aspartate Metabolism: 8, 12
- Citric Acid Cycle: 7, 8
- Nitrogen metabolism: 7, 6
- Amino acids and related molecules: 7, 4
- 4 hydroxyphenylacetate catabolism: 6, 2
- Pyruvate metabolism: 6, 10
- Energy Metabolism: 6, 6
- Mannan Metabolism: 6, 2
- Xylan Metabolism: 6, 4
- Glutamate metabolism: 6, 8
- NAD Metabolism: 6, 7
- Methylglyoxal Metabolism: 5, 7
- Aromatic Compound degradation: 5, 0
- Fatty Acid Metabolism: 5, 0
- Vitamins and Cofactor Biosynthesis: 5, 2
- Nucleotides and nucleic acids: 4, 1
- Lipids: 4, 1
- Lysine biosynthesis: 4, 3
- Nucleotide Metabolism: 4, 4
- Central Metabolism: 4, 6
- Anaplerotic Reactions: 4, 4
- Pentose and glucuronate interconversions: 3, 2
- Fatty Acid Degradation: 3, 3
- Riboflavin metabolism: 3, 3
- Starch metabolism: 3, 2
- Carbohydrates and related molecules: 3, 3
- Starch and sucrose metabolism: 3, 6
- Butanoate metabolism: 3, 3
- Pyrimidine metabolism: 3, 3
- Fatty acid activation: 3, 3
- Galactose metabolism: 3, 1
- Glycine, serine, alanine, and threonine metabolism: 3, 3
- TCA cycle: 3, 5
- Tyrosine metabolism: 2, 1
- Propanoate metabolism: 2, 3
- Coenzymes and prosthetic groups: 2, 1
- Purine metabolism: 2, 1
- Folate biosynthesis: 2, 2
- Glucan Metabolism: 2, 3
- Nitrite metabolism: 2, 2
- Putative Transporters: 2, 1
- Laminarine Metabolism: 2, 3
- Biomass and maintenance functions: 2, 3
- Gluconeogenesis: 2, 0
- Respiration: 2, 1
- Glycogen and sucrose metabolism: 2, 1
- Ubiquinone and other terpenoid-quinone biosynthesis: 1, 1
- Aminosugars metabolism: 1, 0
- Nucleotides: 1, 1
- IMP Biosynthesis: 1, 1
- Tryptophan metabolism: 1, 0
- Phenylalanine, tyrosine and tryptophan biosynthesis: 1, 2
- Alternate Carbon and Nitrogen source, Amines and Polyamines Metabolism: 1, 1
- Pyrimidine catabolism: 1, 1
- Phosphate and sulfur: 1, 0
- Membrane bioenergetics: 1, 1
- Respiratory chain: 1, 2
- Glycine, serine and threonine metabolism: 1, 0
- One carbon pool by folate: 1, 2
- Glyoxylate and dicarboxylate metabolism: 1, 0
- Glycogen Metabolism: 1, 1
- Glutathione metabolism: 1, 2
- Polyprenyl Metabolism: 1, 0
- Inositol phosphate metabolism: 1, 1
- Nitrate Reduction Pathway: 1, 0
- Valine, leucine and isoleucine degradation: 1, 0
- Photorespiration/Glyoxylate Degredation: 1, 1
- Aromatic Acid Breakdown: 1, 1
- Vitamin B6 metabolism: 1, 2
- Pyridoxine Metabolism: 1, 1
- Alternate Carbon source: 1, 0
- Fructose and mannose metabolism: 1, 0
- Secondary transporters: 1, 1
- Alanine, aspartate and glutamate metabolism: 1, 1
- Oxidoreduction of electron transfer metabolites: 1, 0
- FUM transport: 1, 1
- Sulfur metabolism: 1, 0
- Lipopolysaccharide biosynthesis: 1, 1
- Cofactor and Prosthetic Group Metabolism: 1, 3
- Thiamine metabolism: 1, 0

Biomass reaction Biomass reaction: 0.000215957 10-Formyltetrahydrofolate + 0.497466 L-Alanine + 0.000215957 S-Adenosyl-L-methionine + 0.286451 L-Arginine + 0.233442 L-Asparagine + 0.233442 L-Aspartate + 52.4155 ATP + 0.00504062 Calcium + 0.00504062 Chloride + 0.000557809 Coenzyme A + 9.68419e-05 Co2+ + 0.129292 CTP + 0.000686609 Cu2+ + 0.0886878 L-Cysteine + 0.0253397 DATP + 0.0261638 DCTP + 0.0261638 DGTP + 0.0253397 DTTP + 0.000215957 Flavin adenine dinucleotide oxidized + 0.00650293 Fe2+ + 0.00756142 Fe3+ + 0.254849 L-Glutamine + 0.254849 L-Glutamate + 0.59329 Glycine + 0.208303 GTP + 47.0666 H2O + 0.0917461 L-Histidine + 0.281354 L-Isoleucine + 0.189029 Potassium + 0.436303 L-Leucine + 0.332324 L-Lysine + 0.148832 L-Methionine + 0.00840103 Magnesium + 0.000215957 5,10-Methylenetetrahydrofolate + 0.000669178 Mn2+ + 9.68419e-05 Menaquinol 8 + 0.00177318 Nicotinamide adenine dinucleotide + 0.000432883 Nicotinamide adenine dinucleotide phosphate + 0.179414 L-Phenylalanine + 0.214074 L-Proline + 0.000215957 Pyridoxal 5'-phosphate + 0.000215957 Riboflavin + 0.208977 L-Serine + 0.004201 Sulfate + 0.000215957 5,6,7,8-Tetrahydrofolate + 0.000215957 Thiamine diphosphate + 0.245675 L-Threonine + 0.0550478 L-Tryptophan + 0.133541 L-Tyrosine + 0.0968419 Undecaprenyl-diphospho-N-acetylmuramoyl-(N-acetylglucosamine)-L-ala-D-glu-meso-2,6-diaminopimeloyl-D-ala-D-ala + 0.139553 UTP + 0.409798 L-Valine + 0.000330231 Zinc => 52.2462 ADP + 52.2462 H+ + 52.242 Phosphate + 0.749462 Diphosphate